Inositol phosphate metabolism in Listeria monocytogenes serotype 4b str. 10-0809
Subsystem of 1196162.3 (emmamglass/PATHGENN), a genome-scale metabolic model of Listeria monocytogenes serotype 4b str. 10-0809. It holds 11 reactions and 16 genes.
The model file names no subsystems; reactions are grouped by the subsystem or pathway that their identifiers have in BiGG, VMH, KEGG or MetaCyc, so a group may be only a fragment of its pathway.
Gene identifiers with a prefix, such as lmf:LMOf2365_0398, appear to be sequence matches in KEGG and can belong to other species.

reaction | equation | compartment | EC | gene rule | PMID
rxn12147_c: 3D-(3,5/4)-Trihydroxycyclohexane-1,2-Dione Acylhydrolase (Decyclizing) | 5-Deoxy glucuronic acid + H+ → DKDI + H2O | cytosol | 3.7.1.-, 3.7.1.22 | lmf:LMOf2365_0398 | -
rxn30897_c: 1D-myo-Inositol 1-phosphate phosphohydrolase | Inositol 1-phosphate + H2O → L-Inositol + Phosphate | cytosol | 3.1.3.25 | eat:EAT1b_2794 or lmf:LMOf2365_1083 | -
rxn28169_c: 1D-myo-Inositol 4-phosphate phosphohydrolase | Inositol 4-phosphate + H2O → Phosphate + L-Inositol | cytosol | 3.1.3.25 | eat:EAT1b_2794 or lmf:LMOf2365_1083 | -
rxn16801_c: scyllo-inositol:NADP+ oxidoreductase | scyllo-Inositol + NADP ⇌ NADPH + H+ + 2-Inosose | cytosol | 1.1.1.-, 1.1.1.371 | lmf:LMOf2365_2191 or chit:FW415_06790 or bco:Bcell_0482 or liv:LIV_1702 | -
rxn02007_c: 2,4,6/3,5-Pentahydroxycyclohexanone hydro-lyase | 2-Inosose → DKDI + H2O | cytosol | 4.2.1.44 | aua:M673_18910 or aalg:AREALGSMS7_04003 or eav:EH197_20120 | -
rxn16799_c: 2,4,6/3,5-pentahydroxycyclohexanone 2-isomerase | (2R,3R,4S,5S,6R)-2,3,4,5,6-pentahydroxycyclohexanone ⇌ 2-Inosose | cytosol | 5.3.99.-, 5.3.99.11 | bami:KSO_000740 | -
rxn16800_c: Scyllo-Inositol:Nad+ Oxidoreductase | scyllo-Inositol + NAD ⇌ NADH + H+ + 2-Inosose | cytosol | 1.1.1.-, 1.1.1.370 | bkw:BkAM31D_22510 | -
rxn12146_c: 5-Deoxy-Glucuranate Isomerase | 5-Deoxy glucuronic acid ⇌ DKH | cytosol | 5.3.1.- | lmf:LMOf2365_0396 | -
rxn03023_c: ATP:5-dehydro-2-deoxy-D-gluconate 6-phosphotransferase | 5-Dehydro-2-deoxy-D-gluconate + ATP ⇌ DKHP + ADP + H+ | cytosol | 2.7.1.92 | lmf:LMOf2365_0397 | -
rxn01176_c: 2-Deoxy-5-Keto-D-Gluconic Acid 6-Phosphate Dihydroxyacetone Phosphate-Lyase | DKHP ⇌ Glycerone-phosphate + 3-Oxopropanoate | cytosol | 4.1.2.29 | lmo:lmo2556 | -
rxn16798_c: D-Chiro-Inositol:Nad+ Oxidoreductase | (+)-chiro-inositol + NAD ⇌ (2R,3R,4S,5S,6R)-2,3,4,5,6-pentahydroxycyclohexanone + NADH + H+ | cytosol | 1.1.1.18, 1.1.1.369 | rbz:B9057_15570 | -

Genes: lmf:LMOf2365_0398, aua:M673_18910, aalg:AREALGSMS7_04003, eav:EH197_20120, eat:EAT1b_2794, lmf:LMOf2365_1083, bami:KSO_000740, lmf:LMOf2365_2191, chit:FW415_06790, bco:Bcell_0482, liv:LIV_1702, lmf:LMOf2365_0396, bkw:BkAM31D_22510, lmf:LMOf2365_0397, rbz:B9057_15570, lmo:lmo2556